Retinol metabolism in Lactiplantibacillus plantarum
Subsystem of Lactobacillus plantarum strain RI-393 (Tjmoutinho/Lactobacillus), a genome-scale metabolic model of Lactiplantibacillus plantarum. It holds 4 reactions and 6 genes.
The model file names no subsystems; reactions are grouped by the subsystem or pathway that their identifiers have in BiGG, VMH, KEGG or MetaCyc, so a group may be only a fragment of its pathway.

1. Palmitoyl-CoA:retinol O-acyltransferase, EC 2.3.1.76
   Palmitoyl-CoA + Retinol ⇌ CoA + Retinol palmitate  (cytosol)
   Genes: 1590_._620_._peg_._1266

2. Acyl-CoA:retinol O-acyltransferase, EC 2.3.1.76
   Retinol + Acyl-CoA ⇌ CoA + H+ + Retinyl ester  (cytosol)
   Genes: 1590_._620_._peg_._1266

3. Retinol:NAD+ oxidoreductase, EC 1.1.1.1, 1.1.1.105
   NAD + Retinol ⇌ NADH + H+ + Retinal  (cytosol)
   Genes: 1590_._620_._peg_._123 or 1590_._620_._peg_._1433 or 1590_._620_._peg_._1870 or 1590_._620_._peg_._319 or 1590_._620_._peg_._3275

4. Palmitoyl-CoA:retinol O-acyltransferase, EC 2.3.1.76
   Palmitoyl-CoA + 11-cis-Retinol ⇌ CoA + 11-cis-Retinyl palmitate  (cytosol)
   Genes: 1590_._620_._peg_._1266

Genes: 1590_._620_._peg_._1266, 1590_._620_._peg_._123, 1590_._620_._peg_._1433, 1590_._620_._peg_._1870, 1590_._620_._peg_._319, 1590_._620_._peg_._3275